KBase model GCF_000317855.1: superpathway of chorismate metabolism
Organism: Streptococcus dysgalactiae subsp. equisimilis AC-2713
3 reactions and 1 gene.
The model file names no subsystems; reactions are grouped by the subsystem or pathway that their identifiers have in BiGG, VMH, KEGG or MetaCyc, so a group may be only a fragment of its pathway.

- H2O + GTP → Formate + H+ + 7,8-Dihydroneopterin 3'-triphosphate in the cytosol. GTP 7,8-8,9-dihydrolase (EC 3.5.4.16), encoded by SDSE_RS14830.
- 1-4-Dihydroxy-2-naphthoate + Farnesylfarnesylgeraniol → CO2 + PPi + 2-Demethylmenaquinol 8 in the cytosol. 1,4-dihydroxy-2-naphthoate octaprenyltransferase (EC 2.5.1.74), no gene assigned.
- S-Adenosyl-L-methionine + 2-Demethylmenaquinol 8 → S-Adenosyl-homocysteine + H+ + Menaquinol 8 in the cytosol. S-adenosylmethione:2-demthylmenaquinole methyltransferase (menaquinone 8) (EC 2.1.1.163), no gene assigned.